939_or_mb1_mdr_rdr_dp_mb2_lib_bz_fix (JorgeAEP/JorgeEspejel_MasterThesis): Nucleotides
Organism: an organism or community that the file does not name
3 reactions and 4 genes.
The model file names no subsystems; reactions are grouped by the subsystem or pathway that their identifiers have in BiGG, VMH, KEGG or MetaCyc, so a group may be only a fragment of its pathway.

1. Adenylate kinase (d form)
   DAMP + DATP ⇌ 2 DADP  (cytosol)
   Genes: GFFONJ_03686

2. 3'-Phospho-5'-adenylyl sulfate 3'-phosphohydrolase, EC 3.1.3.7
   H2O + 3'-Phosphoadenylyl sulfate → Adenosine 5'-phosphosulfate + Phosphate  (cytosol)
   Genes: GFFONJ_00269

3. Sulfate adenylyltransferase, EC 2.7.7.4
   ATP + H+ + Sulfate → Adenosine 5'-phosphosulfate + Diphosphate  (cytosol)
   Genes: GFFONJ_03269 or GFFONJ_03270 or (GFFONJ_03269 and GFFONJ_03270)

Genes: GFFONJ_03686, GFFONJ_00269, GFFONJ_03269, GFFONJ_03270